Exchange and demand reactions in Kangiella koreensis DSM 16069
Subsystem of KBase model GCF_000024085.1, a genome-scale metabolic model of Kangiella koreensis DSM 16069. It holds 46 reactions.

Boundary reactions, extracellular space, leaves the system: CO2; Gly-Gln; Gly-Tyr; Gly-Phe; ala-L-asp-L; Gly-Cys; Gly-Leu; ala-L-glu-L; Hg2+; gly-glu-L; met-L-ala-L; Ala-His; Gly-Met; Choline; Cys-Gly; ala-L-Thr-L; Ala-Gln; Cd2+; gly-pro-L; L-alanylglycine; Ala-Leu; gly-asn-L; L-Glutamate; gly-asp-L; PPi; Pb; L-Proline.

Boundary reactions, extracellular space, both ways: Co2+; Mg; Zn2+; Mn2+; Cl-; fe3; D-Glucose; NH3; Na+; Phosphate; Ca2+; K+; O2; H+; H2O; Cu2+; Sulfate.

Boundary reactions, cytosol, leaves the system: S-Adenosyl-4-methylthio-2-oxobutanoate; Biomass.